One subsystem of Burkholderia.gladioli_11_model (LanCong07/maize), a genome-scale metabolic model of Burkholderia gladioli: 16 reactions.
The model file names no subsystems; reactions are grouped by the subsystem or pathway that their identifiers have in BiGG, VMH, KEGG or MetaCyc, so a group may be only a fragment of its pathway.

- 3 Hydroxy 4Z decenic acid + ATP + CoA -> 3 Hydroxy 4Z decenoyl CoA + AMP + Diphosphate in the cytosol. R 3 Hydroxyacid Acyl CoA Synthetase  C101, no gene assigned.
- 3 Hydroxy 4Z decenoyl CoA <-> 2 trans 4 cis decadienoyl CoA + H2O in the cytosol. 3 hydroxyacyl Coa dehydratase   R  3 hydroxy  4Z  decenyl CoA, no gene assigned.
- 3 Hydroxyphenylbutanoyl CoA <-> H2O + 4 Phenyl but 2 enoyl CoA in the cytosol. 3 hydroxyacyl Coa dehydratase   3R  3 hydroxyphenylbutanoyl CoA, no gene assigned.
- 3 Hydroxyphenylbutanoyl CoA + H2O -> 3 Hydroxyphenylbutanoic acid + CoA + H+ in the cytosol. R hydroxy phenyl acyl CoA thioesterase  Phenyl C40, no gene assigned.
- 3 Oxophenyldecanoyl CoA + H+ + NADPH <-> 3 Hydroxyphenyldecanoyl CoA + NADP+ in the cytosol. R  Hydroxyacyl CoANADP oxidoreductase, no gene assigned.
- 3 Hydroxyphenyldecanoyl CoA <-> H2O + Phenyl deca 2 enoyl CoA in the cytosol. 3 hydroxyacyl Coa dehydratase   3R  3 hydroxyphenyldecanoyl CoA, no gene assigned.
- 3 Oxophenylpentanoyl CoA + H+ + NADPH <-> 3 Hydroxyphenylpentanoyl CoA + NADP+ in the cytosol. R  Hydroxyacyl CoANADP oxidoreductase, no gene assigned.
- 3 Hydroxyphenylpentanoyl CoA <-> H2O + Phenyl pent 2 enoyl CoA in the cytosol. 3 hydroxyacyl Coa dehydratase   3R  3 hydroxyphenylpentanoyl CoA, no gene assigned.
- 3 Oxophenylhexanoyl CoA + H+ + NADPH <-> 3 Hydroxyphenylhexanoyl CoA + NADP+ in the cytosol. R  Hydroxyacyl CoANADP oxidoreductase, no gene assigned.
- 3 Hydroxyphenylhexanoyl CoA <-> H2O + Phenyl hexa 2 enoyl CoA in the cytosol. 3 hydroxyacyl Coa dehydratase   3R  3 hydroxyphenylhexanoyl CoA, no gene assigned.
- 3 Oxophenylheptanoyl CoA + H+ + NADPH <-> 3 Hydroxyphenylheptanoyl CoA + NADP+ in the cytosol. R  Hydroxyacyl CoANADP oxidoreductase, no gene assigned.
- 3 Hydroxyphenylheptanoyl CoA <-> H2O + Phenyl hepta 2 enoyl CoA in the cytosol. 3 hydroxyacyl Coa dehydratase   3R  3 hydroxyphenylheptanoyl CoA, no gene assigned.
- 3 Oxophenyloctanoyl CoA + H+ + NADPH <-> 3 Hydroxyphenyloctanoyl CoA + NADP+ in the cytosol. R  Hydroxyacyl CoANADP oxidoreductase, no gene assigned.
- 3 Hydroxyphenyloctanoyl CoA <-> H2O + Phenyl octa 2 enoyl CoA in the cytosol. 3 hydroxyacyl Coa dehydratase   3R  3 hydroxyphenyloctanoyl CoA, no gene assigned.
- 3 Oxophenylnonanoyl CoA + H+ + NADPH <-> 3 Hydroxyphenylnonanoyl CoA + NADP+ in the cytosol. R  Hydroxyacyl CoANADP oxidoreductase, no gene assigned.
- 3 Hydroxyphenylnonanoyl CoA <-> H2O + Phenyl nona 2 enoyl CoA in the cytosol. 3 hydroxyacyl Coa dehydratase   3R  3 hydroxyphenylnonanoyl CoA, no gene assigned.

Subsystem: PHAs Metabolism